One subsystem of MIT1002_union_SEED_model (C-CoMP-STC/GEM-mit1002), a genome-scale metabolic model of Alteromonas macleodii: 16 reactions and 14 genes.
The model file names no subsystems; reactions are grouped by the subsystem or pathway that their identifiers have in BiGG, VMH, KEGG or MetaCyc, so a group may be only a fragment of its pathway.

1. Acetylcholine aectylhydrolase, EC 3.1.1.7, 3.1.1.8
   H2O + Acetylcholine <-> Acetate + H+ + Choline  (cytosol_0)
   Genes: MIT1002_03726

2. Phosphatidylcholine:sterol O-acyltransferase, EC 2.3.1.43
   Sterol + Lecithin <-> 2-Lysolecithin + Steryl ester  (cytosol_0)
   Genes: MIT1002_01380

3. 1-Acyl-sn-glycero-3-phosphocholine acylhydrolase, EC 3.1.1.5
   H2O + 2-Lysolecithin <-> Carboxylic acid + H+ + Glycerophosphocholine  (cytosol_0)
   Genes: MIT1002_00479

4. L-2-Lysophosphatidylethanolamine aldehydohydrolase, EC 3.1.1.5
   H2O + L-1-Lysophosphatidylethanolamine <-> Carboxylic acid + Glycerophosphoethanolamine  (cytosol_0)
   Genes: MIT1002_00479

5. sn-Glycero-3-phosphoethanolamine glycerophosphohydrolase, EC 3.1.4.2, 3.1.4.46
   H2O + Glycerophosphoethanolamine -> H+ + Glycerol-3-phosphate + Aminoethanol  (cytosol_0)
   Genes: MIT1002_00492 or MIT1002_01244

6. sn-Glycerol-3-phosphate:(acceptor) 2-oxidoreductase, EC 1.1.5.3, 1.1.99.5
   FAD + H+ + Glycerol-3-phosphate <-> Glycerone-phosphate + FADH2  (cytosol_0)
   Genes: MIT1002_00200

7. sn-Glycerol-3-phosphate:NADP+ 2-oxidoreductase, EC 1.1.1.94
   NADP + Glycerol-3-phosphate <-> NADPH + H+ + Glycerone-phosphate  (cytosol_0)
   Genes: MIT1002_00485

8. sn-Glycerol-3-phosphate:NAD+ 2-oxidoreductase, EC 1.1.1.8, 1.1.1.94
   NAD + Glycerol-3-phosphate <-> NADH + H+ + Glycerone-phosphate  (cytosol_0)
   Genes: MIT1002_00485

9. Acyl-CoA:glycerone-phosphate O-acyltransferase, EC 2.3.1.42
   Glycerone-phosphate + Acyl-CoA -> CoA + Acylglycerone phosphate  (cytosol_0)
   Genes: MIT1002_01112

10. CTP:sn-glycerol-3-phosphate cytidylyltransferase, EC 2.7.7.39
   CTP + Glycerol-3-phosphate -> PPi + CDPglycerol  (cytosol_0)
   Genes: MIT1002_02879

11. ethanolamine ammonia lyase acetaldehyde forming, EC 4.3.1.7
   Aminoethanol -> NH3 + Acetaldehyde  (cytosol_0)
   Genes: MIT1002_01826

12. sn-Glycero-3-phosphocholine glycerophosphohydrolase, EC 3.1.4.2, 3.1.4.46
   H2O + Glycerophosphocholine -> H+ + Glycerol-3-phosphate + Choline  (cytosol_0)
   Genes: MIT1002_00492 or MIT1002_01244

13. Phsophatidyl-L-serine carboxy-lyase, EC 4.1.1.65
   H+ + ps_BS -> CO2 + Phosphatidylethanolamine  (cytosol_0)
   Genes: MIT1002_00494

14. Serine-phosphoethanolamine ethanolaminephosphohydrolase, EC 3.1.4.13
   H2O + Serine phosphoethanolamine <-> L-Serine + H+ + Phosphoethanolamine  (cytosol_0)
   Genes: MIT1002_00673

15. CDPethanolamine:L-serine ethanolaminephosphotransferase, EC 2.7.8.4
   L-Serine + CDPethanolamine <-> CMP + H+ + Serine phosphoethanolamine  (cytosol_0)
   Genes: MIT1002_02668

16. CTP:ethanolamine-phosphate cytidylyltransferase, EC 2.7.7.14
   CTP + Phosphoethanolamine -> PPi + CDPethanolamine  (cytosol_0)
   Genes: MIT1002_01854

Genes: MIT1002_00200, MIT1002_01826, MIT1002_03726, MIT1002_00485, MIT1002_00673, MIT1002_00492, MIT1002_01244, MIT1002_01380, MIT1002_01854, MIT1002_01112, MIT1002_00479, MIT1002_02879, MIT1002_02668, MIT1002_00494

Subsystem: Glycerophospholipid metabolism